Riboflavin metabolism in Lactobacillus gasseri
Subsystem of Lactobacillus gasseri 202-4 (Tjmoutinho/Lactobacillus), a genome-scale metabolic model of Lactobacillus gasseri. It holds 3 reactions and 2 genes.
The model file names no subsystems; reactions are grouped by the subsystem or pathway that their identifiers have in BiGG, VMH, KEGG or MetaCyc, so a group may be only a fragment of its pathway.

- ATP + Riboflavin <=> ADP + FMN + H+ in the cytosol. ATP:riboflavin 5'-phosphotransferase (EC 2.7.1.26), encoded by 630527_._3_._peg_._129 and 630527_._3_._peg_._129.
- ATP + FMN => PPi + FAD in the cytosol. ATP:FMN adenylyltransferase (EC 2.7.7.2), encoded by 630527_._3_._peg_._129 and 630527_._3_._peg_._129.
- 4--1-D-Ribitylamino-5-aminouracil + 3-4-dihydroxy-2-butanone4-phosphate <=> 2 H2O + Phosphate + H+ + 6-7-Dimethyl-8--1-D-ribityllumazine in the cytosol. 5-amino-6-(D-ribitylamino)uracil butanedionetransferase (EC 2.5.1.78), encoded by 630527_._3_._peg_._1733.